One subsystem of BU (cumbof/muODE), a genome-scale metabolic model of an organism or community that the file does not name: 3 reactions and 2 genes.

reaction | equation | compartment | EC | gene rule | PMID
Formate:tetrahydrofolate ligase (ADP-forming) | ATP + Formate + Tetrahydrofolate -> ADP + Phosphate + 10-Formyltetrahydrofolate | cytosol | 6.3.4.3 | CP102263_1_2813 | -
5,10-Methenyltetrahydrofolate 5-hydrolase(decyclizing) | H2O + 5-10-Methenyltetrahydrofolate <-> H+ + 10-Formyltetrahydrofolate | cytosol | 3.5.4.9 | CP102263_1_3412 | -
5,10-methylenetetrahydrofolate:NADP+ oxidoreductase | NADP + 5-10-Methylenetetrahydrofolate <-> NADPH + 5-10-Methenyltetrahydrofolate | cytosol | 1.5.1.5 | CP102263_1_3412 | -

Genes: CP102263_1_2813, CP102263_1_3412

Subsystem: reductive acetyl coenzyme A pathway I (homoacetogenic bacteria)